Biosynthesis of amino acids - Serratia sp. FS14
KEGG pathway serf01230
Organism: Serratia sp. FS14 (Prokaryotes > Bacteria > Enterobacteria > Serratia)
Projected from a reference pathway through KEGG orthologs, so not all of it need apply to this organism.
Class: Pathway map

This map presents a modular architecture of the biosynthesis pathways of twenty amino acids, which may be viewed as consisting of the core part and its extensions. The core part is the KEGG module for conversion of three-carbon compounds from glyceraldehyde-3P to pyruvate, together with the pathways around serine and glycine. This KEGG module is the most conserved one in the KEGG MODULE database and is found in almost all the completely sequenced genomes. The extensions are the pathways containing the reaction modules RM001, RM033, RM032, and RM002 for biosynthesis of branched-chain amino acids (left) and basic amino acids (bottom), and the pathways for biosynthesis of histidine and aromatic amino acids (top right). It is interesting to note that the so-called essential amino acids that cannot be synthesized in human and other organisms generally appear in these extensions. Furthermore, the bottom extension of basic amino acids appears to be most divergent containing multiple pathways for lysine biosynthesis and multiple gene sets for arginine biosynthesis.

Valine/isoleucine biosynthesis, pyruvate => valine / 2-oxobutanoate => isoleucine (module M00019, complete in this genome):
(1) Pyruvate => (S)-2-Acetolactate. (S)-2-Acetolactate + CO2 <=> 2 Pyruvate (R00226, EC 2.2.1.6). Catalysed by acetolactate synthase I/II/III large subunit: L085_00585, L085_00655, L085_03740, L085_08175, L085_10960; acetolactate synthase I/III small subunit: ilvH (L085_00580), L085_00660; acetolactate synthase II small subunit: ilvM (L085_03735).
(2) (S)-2-Acetolactate <=> 3-Hydroxy-3-methyl-2-oxobutanoic acid (R05071, EC 1.1.1.86). Catalysed by ketol-acid reductoisomerase: L085_03695.
(3) 3-Hydroxy-3-methyl-2-oxobutanoic acid => (R)-2,3-Dihydroxy-3-methylbutanoate. (R)-2,3-Dihydroxy-3-methylbutanoate + NADP+ <=> 3-Hydroxy-3-methyl-2-oxobutanoic acid + NADPH + H+ (R04440, EC 1.1.1.86). Catalysed by ketol-acid reductoisomerase: L085_03695.
  Alternative to steps 2-3: (S)-2-Acetolactate => (R)-2,3-Dihydroxy-3-methylbutanoate. (R)-2,3-Dihydroxy-3-methylbutanoate + NADP+ <=> (S)-2-Acetolactate + NADPH + H+ (R04439, EC 1.1.1.86). Catalysed by ketol-acid reductoisomerase: L085_03695.
(4) (R)-2,3-Dihydroxy-3-methylbutanoate => 3-Methyl-2-oxobutanoic acid. (R)-2,3-Dihydroxy-3-methylbutanoate <=> 3-Methyl-2-oxobutanoic acid + H2O (R04441, EC 4.2.1.9). Catalysed by dihydroxy-acid dehydratase: L085_03725.
(5) 3-Methyl-2-oxobutanoic acid <=> L-Valine. L-Valine + 2-Oxoglutarate <=> 3-Methyl-2-oxobutanoic acid + L-Glutamate (R01214, EC 2.6.1.42). Catalysed by branched-chain amino acid aminotransferase: L085_03730.
(6) New starting compound: 2-Oxobutanoate => (S)-2-Aceto-2-hydroxybutanoate. Pyruvate + 2-Oxobutanoate <=> (S)-2-Aceto-2-hydroxybutanoate + CO2 (R08648, EC 2.2.1.6). Catalysed by acetolactate synthase I/II/III large subunit: L085_00585, L085_00655, L085_03740, L085_08175, L085_10960; acetolactate synthase I/III small subunit: ilvH, L085_00660; acetolactate synthase II small subunit: ilvM.
(7) (S)-2-Aceto-2-hydroxybutanoate <=> (R)-3-Hydroxy-3-methyl-2-oxopentanoate (R05069, EC 1.1.1.86). Catalysed by ketol-acid reductoisomerase: L085_03695.
(8) (R)-3-Hydroxy-3-methyl-2-oxopentanoate => (R)-2,3-Dihydroxy-3-methylpentanoate. (R)-2,3-Dihydroxy-3-methylpentanoate + NADP+ <=> (R)-3-Hydroxy-3-methyl-2-oxopentanoate + NADPH + H+ (R05068, EC 1.1.1.86). Catalysed by ketol-acid reductoisomerase: L085_03695.
(9) (R)-2,3-Dihydroxy-3-methylpentanoate => (S)-3-Methyl-2-oxopentanoic acid. (R)-2,3-Dihydroxy-3-methylpentanoate <=> (S)-3-Methyl-2-oxopentanoic acid + H2O (R05070, EC 4.2.1.9). Catalysed by dihydroxy-acid dehydratase: L085_03725.
(10) (S)-3-Methyl-2-oxopentanoic acid <=> L-Isoleucine. L-Isoleucine + 2-Oxoglutarate <=> (S)-3-Methyl-2-oxopentanoic acid + L-Glutamate (R02199, EC 2.6.1.42). Catalysed by branched-chain amino acid aminotransferase: L085_03730.

Lysine biosynthesis, succinyl-DAP pathway, aspartate => lysine (module M00016, complete in this genome):
(1) L-Aspartate => 4-Phospho-L-aspartate. ATP + L-Aspartate <=> ADP + 4-Phospho-L-aspartate (R00480, EC 2.7.2.4). Catalysed by aspartate kinase: L085_05985; bifunctional aspartokinase / homoserine dehydrogenase 1: thrA (L085_00885); bifunctional aspartokinase / homoserine dehydrogenase 2: metL (L085_03855).
(2) 4-Phospho-L-aspartate => L-Aspartate 4-semialdehyde. L-Aspartate 4-semialdehyde + Orthophosphate + NADP+ <=> 4-Phospho-L-aspartate + NADPH + H+ (R02291, EC 1.2.1.11). Catalysed by aspartate-semialdehyde dehydrogenase: L085_03260.
(3) L-Aspartate 4-semialdehyde => (2S,4S)-4-Hydroxy-2,3,4,5-tetrahydrodipicolinate. L-Aspartate 4-semialdehyde + Pyruvate <=> (2S,4S)-4-Hydroxy-2,3,4,5-tetrahydrodipicolinate + H2O (R10147, EC 4.3.3.7). Catalysed by 4-hydroxy-tetrahydrodipicolinate synthase: L085_10575, L085_17500.
(4) (2S,4S)-4-Hydroxy-2,3,4,5-tetrahydrodipicolinate => 2,3,4,5-Tetrahydrodipicolinate. 2,3,4,5-Tetrahydrodipicolinate + NAD+ + H2O <=> (2S,4S)-4-Hydroxy-2,3,4,5-tetrahydrodipicolinate + NADH + H+ (R04198, EC 1.17.1.8). Catalysed by 4-hydroxy-tetrahydrodipicolinate reductase: L085_00765. Alternatively: 2,3,4,5-Tetrahydrodipicolinate + NADP+ + H2O <=> (2S,4S)-4-Hydroxy-2,3,4,5-tetrahydrodipicolinate + NADPH + H+ (R04199, EC 1.17.1.8). Catalysed by 4-hydroxy-tetrahydrodipicolinate reductase: L085_00765.
(5) 2,3,4,5-Tetrahydrodipicolinate => N-Succinyl-2-L-amino-6-oxoheptanedioate. Succinyl-CoA + 2,3,4,5-Tetrahydrodipicolinate + H2O <=> CoA + N-Succinyl-2-L-amino-6-oxoheptanedioate (R04365, EC 2.3.1.117). Catalysed by 2,3,4,5-tetrahydropyridine-2,6-dicarboxylate N-succinyltransferase: dapD (L085_09130).
(6) N-Succinyl-2-L-amino-6-oxoheptanedioate => N-Succinyl-LL-2,6-diaminoheptanedioate. N-Succinyl-LL-2,6-diaminoheptanedioate + 2-Oxoglutarate <=> N-Succinyl-2-L-amino-6-oxoheptanedioate + L-Glutamate (R04475, EC 2.6.1.17). Catalysed by acetylornithine/N-succinyldiaminopimelate aminotransferase: argD (L085_02935).
(7) N-Succinyl-LL-2,6-diaminoheptanedioate => LL-2,6-Diaminoheptanedioate. N-Succinyl-LL-2,6-diaminoheptanedioate + H2O <=> Succinate + LL-2,6-Diaminoheptanedioate (R02734, EC 3.5.1.18). Catalysed by succinyl-diaminopimelate desuccinylase: L085_10615.
(8) LL-2,6-Diaminoheptanedioate <=> meso-2,6-Diaminoheptanedioate (R02735, EC 5.1.1.7). Catalysed by diaminopimelate epimerase: dapF (L085_05330), L085_21605.
(9) meso-2,6-Diaminoheptanedioate => L-Lysine. meso-2,6-Diaminoheptanedioate <=> L-Lysine + CO2 (R00451, EC 4.1.1.20). Catalysed by diaminopimelate decarboxylase: L085_08910.

Methionine biosynthesis, aspartate => homoserine => methionine (module M00017, complete in this genome):
(1) L-Aspartate => 4-Phospho-L-aspartate. Reaction R00480 (L085_05985, thrA, metL), as in step 1 of module M00016.
(2) 4-Phospho-L-aspartate => L-Aspartate 4-semialdehyde. Reaction R02291 (L085_03260), as in step 2 of module M00016.
(3) L-Aspartate 4-semialdehyde => L-Homoserine. L-Homoserine + NAD+ <=> L-Aspartate 4-semialdehyde + NADH + H+ (R01773, EC 1.1.1.3). Catalysed by bifunctional aspartokinase / homoserine dehydrogenase 1: thrA; bifunctional aspartokinase / homoserine dehydrogenase 2: metL. Alternatively: L-Homoserine + NADP+ <=> L-Aspartate 4-semialdehyde + NADPH + H+ (R01775, EC 1.1.1.3). Catalysed by bifunctional aspartokinase / homoserine dehydrogenase 1: thrA; bifunctional aspartokinase / homoserine dehydrogenase 2: metL.
(4) L-Homoserine => O-Succinyl-L-homoserine. Succinyl-CoA + L-Homoserine <=> CoA + O-Succinyl-L-homoserine (R01777, EC 2.3.1.46). Catalysed by homoserine O-succinyltransferase/O-acetyltransferase: L085_05885.
(5) O-Succinyl-L-homoserine => L-Cystathionine. O-Succinyl-L-homoserine + L-Cysteine <=> L-Cystathionine + Succinate (R03260, EC 2.5.1.48). Catalysed by cystathionine gamma-synthase: L085_03860.
(6) From the product of step 3: L-Homoserine => O-Phospho-L-homoserine. ATP + L-Homoserine <=> ADP + O-Phospho-L-homoserine (R01771, EC 2.7.1.39). Catalysed by homoserine kinase: L085_00880.
(7) O-Phospho-L-homoserine => L-Cystathionine. Reaction R13363. No gene is listed for this step.
(8) L-Cystathionine => L-Homocysteine. L-Cystathionine + H2O <=> L-Homocysteine + Ammonia + Pyruvate (R01286, EC 4.4.1.13). Catalysed by cysteine-S-conjugate beta-lyase: L085_07170; cysteine-S-conjugate beta-lyase: L085_02835, L085_14790, L085_17355.
(9) L-Homocysteine => L-Methionine. 5-Methyltetrahydrofolate + L-Homocysteine <=> Tetrahydrofolate + L-Methionine (R00946, EC 2.1.1.13). Catalysed by 5-methyltetrahydrofolate--homocysteine methyltransferase: metH (L085_05930). Alternatively: 5-Methyltetrahydropteroyltri-L-glutamate + L-Homocysteine <=> Tetrahydropteroyltri-L-glutamate + L-Methionine (R04405, EC 2.1.1.14). Catalysed by 5-methyltetrahydropteroyltriglutamate--homocysteine methyltransferase: L085_05595, L085_08285.

Histidine biosynthesis, PRPP => histidine (module M00026, complete in this genome):
(1) 5-Phospho-alpha-D-ribose 1-diphosphate => 1-(5-Phospho-D-ribosyl)-ATP. 1-(5-Phospho-D-ribosyl)-ATP + Diphosphate <=> ATP + 5-Phospho-alpha-D-ribose 1-diphosphate (R01071, EC 2.4.2.17). Catalysed by ATP phosphoribosyltransferase: hisG (L085_20485).
(2) 1-(5-Phospho-D-ribosyl)-ATP => Phosphoribosyl-AMP. 1-(5-Phospho-D-ribosyl)-ATP + H2O <=> Phosphoribosyl-AMP + Diphosphate (R04035, EC 3.6.1.31). Catalysed by phosphoribosyl-AMP cyclohydrolase / phosphoribosyl-ATP pyrophosphohydrolase: L085_20520.
(3) Phosphoribosyl-AMP => 5-(5-Phospho-D-ribosylaminoformimino)-1-(5-phosphoribosyl)-imidazole-4-carboxamide. Phosphoribosyl-AMP + H2O <=> 5-(5-Phospho-D-ribosylaminoformimino)-1-(5-phosphoribosyl)-imidazole-4-carboxamide (R04037, EC 3.5.4.19). Catalysed by phosphoribosyl-AMP cyclohydrolase / phosphoribosyl-ATP pyrophosphohydrolase: L085_20520.
(4) 5-(5-Phospho-D-ribosylaminoformimino)-1-(5-phosphoribosyl)-imidazole-4-carboxamide <=> N-(5'-Phospho-D-1'-ribulosylformimino)-5-amino-1-(5''-phospho-D-ribosyl)-4-imidazolecarboxamide (R04640, EC 5.3.1.16). Catalysed by phosphoribosylformimino-5-aminoimidazole carboxamide ribotide isomerase: L085_20510.
(5) N-(5'-Phospho-D-1'-ribulosylformimino)-5-amino-1-(5''-phospho-D-ribosyl)-4-imidazolecarboxamide => D-erythro-1-(Imidazol-4-yl)glycerol 3-phosphate. N-(5'-Phospho-D-1'-ribulosylformimino)-5-amino-1-(5''-phospho-D-ribosyl)-4-imidazolecarboxamide + L-Glutamine <=> D-erythro-1-(Imidazol-4-yl)glycerol 3-phosphate + 1-(5'-Phosphoribosyl)-5-amino-4-imidazolecarboxamide + L-Glutamate (R04558, EC 4.3.2.10). Catalysed by imidazole glycerol-phosphate synthase subunit HisF: L085_20515; imidazole glycerol-phosphate synthase subunit HisH: hisH (L085_20505).
(6) D-erythro-1-(Imidazol-4-yl)glycerol 3-phosphate => 3-(Imidazol-4-yl)-2-oxopropyl phosphate. D-erythro-1-(Imidazol-4-yl)glycerol 3-phosphate <=> 3-(Imidazol-4-yl)-2-oxopropyl phosphate + H2O (R03457, EC 4.2.1.19). Catalysed by imidazoleglycerol-phosphate dehydratase / histidinol-phosphatase: L085_20500.
(7) 3-(Imidazol-4-yl)-2-oxopropyl phosphate => L-Histidinol phosphate. L-Histidinol phosphate + 2-Oxoglutarate <=> 3-(Imidazol-4-yl)-2-oxopropyl phosphate + L-Glutamate (R03243, EC 2.6.1.9). Catalysed by histidinol-phosphate aminotransferase: L085_20495.
(8) L-Histidinol phosphate => L-Histidinol. L-Histidinol phosphate + H2O <=> L-Histidinol + Orthophosphate (R03013, EC 3.1.3.15). Catalysed by imidazoleglycerol-phosphate dehydratase / histidinol-phosphatase: L085_20500; histidinol-phosphatase: L085_20435.
(9) L-Histidinol => L-Histidinal. L-Histidinol + NAD+ <=> L-Histidinal + NADH + H+ (R03012, EC 1.1.1.23). Catalysed by histidinol dehydrogenase: hisD (L085_20490).
(10) L-Histidinal => L-Histidine. L-Histidinal + H2O + NAD+ <=> L-Histidine + NADH + H+ (R01163, EC 1.1.1.23). Catalysed by histidinol dehydrogenase: hisD.

Shikimate pathway, phosphoenolpyruvate + erythrose-4P => chorismate (module M00022, complete in this genome):
(1) Phosphoenolpyruvate + D-Erythrose 4-phosphate => 2-Dehydro-3-deoxy-D-arabino-heptonate 7-phosphate. Phosphoenolpyruvate + D-Erythrose 4-phosphate + H2O <=> 2-Dehydro-3-deoxy-D-arabino-heptonate 7-phosphate + Orthophosphate (R01826, EC 2.5.1.54). Catalysed by 3-deoxy-7-phosphoheptulonate synthase: L085_00040, L085_13470, L085_17760, L085_22185.
(2) 2-Dehydro-3-deoxy-D-arabino-heptonate 7-phosphate => 3-Dehydroquinate. 2-Dehydro-3-deoxy-D-arabino-heptonate 7-phosphate <=> 3-Dehydroquinate + Orthophosphate (R03083, EC 4.2.3.4). Catalysed by 3-dehydroquinate synthase: aroB (L085_03055).
(3) 3-Dehydroquinate => 3-Dehydroshikimate. 3-Dehydroquinate <=> 3-Dehydroshikimate + H2O (R03084, EC 4.2.1.10). Catalysed by 3-dehydroquinate dehydratase II: L085_06335.
(4) 3-Dehydroshikimate => Shikimate. Shikimate + NADP+ <=> 3-Dehydroshikimate + NADPH + H+ (R02413, EC 1.1.1.25). Catalysed by shikimate dehydrogenase: aroE (L085_02570).
(5) Shikimate => Shikimate 3-phosphate. ATP + Shikimate <=> ADP + Shikimate 3-phosphate (R02412, EC 2.7.1.71). Catalysed by shikimate kinase: aroK (L085_03060), aroL (L085_23680).
(6) Shikimate 3-phosphate => 5-O-(1-Carboxyvinyl)-3-phosphoshikimate. Phosphoenolpyruvate + Shikimate 3-phosphate <=> Orthophosphate + 5-O-(1-Carboxyvinyl)-3-phosphoshikimate (R03460, EC 2.5.1.19). Catalysed by 3-phosphoshikimate 1-carboxyvinyltransferase: L085_20030.
(7) 5-O-(1-Carboxyvinyl)-3-phosphoshikimate => Chorismate. 5-O-(1-Carboxyvinyl)-3-phosphoshikimate <=> Chorismate + Orthophosphate (R01714, EC 4.2.3.5). Catalysed by chorismate synthase: L085_11275.

Tryptophan biosynthesis, chorismate => tryptophan (module M00023, complete in this genome):
(1) Chorismate => Anthranilate. Chorismate + Ammonia <=> Anthranilate + Pyruvate + H2O (R00985, EC 4.1.3.27). Catalysed by anthranilate synthase component I: L085_15415; anthranilate synthase component II: L085_15410. Alternatively: Chorismate + L-Glutamine <=> Anthranilate + Pyruvate + L-Glutamate (R00986, EC 4.1.3.27). Catalysed by anthranilate synthase component I: L085_15415; anthranilate synthase component II: L085_15410.
(2) Anthranilate => N-(5-Phospho-D-ribosyl)anthranilate. N-(5-Phospho-D-ribosyl)anthranilate + Diphosphate <=> Anthranilate + 5-Phospho-alpha-D-ribose 1-diphosphate (R01073, EC 2.4.2.18). Catalysed by anthranilate phosphoribosyltransferase: trpD (L085_15405).
(3) N-(5-Phospho-D-ribosyl)anthranilate <=> 1-(2-Carboxyphenylamino)-1-deoxy-D-ribulose 5-phosphate (R03509, EC 5.3.1.24). Catalysed by indole-3-glycerol phosphate synthase / phosphoribosylanthranilate isomerase: L085_15400.
(4) 1-(2-Carboxyphenylamino)-1-deoxy-D-ribulose 5-phosphate => Indoleglycerol phosphate. 1-(2-Carboxyphenylamino)-1-deoxy-D-ribulose 5-phosphate <=> Indoleglycerol phosphate + CO2 + H2O (R03508, EC 4.1.1.48). Catalysed by indole-3-glycerol phosphate synthase / phosphoribosylanthranilate isomerase: L085_15400.
(5) Indoleglycerol phosphate => L-Tryptophan. L-Serine + Indoleglycerol phosphate <=> L-Tryptophan + D-Glyceraldehyde 3-phosphate + H2O (R02722, EC 4.2.1.20). Catalysed by tryptophan synthase alpha chain: L085_15390; tryptophan synthase beta chain: L085_15395.

Glycolysis, core module involving three-carbon compounds (module M00002, complete in this genome):
(1) Glycerone phosphate <=> D-Glyceraldehyde 3-phosphate. D-Glyceraldehyde 3-phosphate <=> Glycerone phosphate (R01015, EC 5.3.1.1). Catalysed by triosephosphate isomerase (TIM): tpiA (L085_03960).
(2) D-Glyceraldehyde 3-phosphate <=> 3-Phospho-D-glyceroyl phosphate. D-Glyceraldehyde 3-phosphate + Orthophosphate + NAD+ <=> 3-Phospho-D-glyceroyl phosphate + NADH + H+ (R01061, EC 1.2.1.12). Catalysed by glyceraldehyde 3-phosphate dehydrogenase (phosphorylating): L085_12755, gapA (L085_15105).
(3) 3-Phospho-D-glyceroyl phosphate <=> 3-Phospho-D-glycerate. ATP + 3-Phospho-D-glycerate <=> ADP + 3-Phospho-D-glyceroyl phosphate (R01512, EC 2.7.2.3). Catalysed by phosphoglycerate kinase: pgk (L085_08260).
(4) 3-Phospho-D-glycerate <=> 2-Phospho-D-glycerate. 2-Phospho-D-glycerate <=> 3-Phospho-D-glycerate (R01518, EC 5.4.2.11, 5.4.2.12). Catalysed by 2,3-bisphosphoglycerate-dependent phosphoglycerate mutase: L085_22170; 2,3-bisphosphoglycerate-independent phosphoglycerate mutase: L085_04035; 2,3-bisphosphoglycerate-dependent phosphoglycerate mutase: L085_00910.
(5) 2-Phospho-D-glycerate <=> Phosphoenolpyruvate. 2-Phospho-D-glycerate <=> Phosphoenolpyruvate + H2O (R00658, EC 4.2.1.11). Catalysed by enolase 1/2/3: eno (L085_00350), L085_16555.
(6) Phosphoenolpyruvate => Pyruvate. ATP + Pyruvate <=> ADP + Phosphoenolpyruvate (R00200, EC 2.7.1.40). Catalysed by pyruvate kinase: L085_14905, L085_17680.

Ornithine biosynthesis, glutamate => ornithine (module M00028, complete in this genome):
(1) L-Glutamate => N-Acetyl-L-glutamate. Acetyl-CoA + L-Glutamate <=> CoA + N-Acetyl-L-glutamate (R00259, EC 2.3.1.1). Catalysed by amino-acid N-acetyltransferase: L085_09025.
(2) N-Acetyl-L-glutamate => N-Acetyl-L-glutamate 5-phosphate. ATP + N-Acetyl-L-glutamate <=> ADP + N-Acetyl-L-glutamate 5-phosphate (R02649, EC 2.7.2.8). Catalysed by acetylglutamate kinase: L085_03830.
(3) N-Acetyl-L-glutamate 5-phosphate => N-Acetyl-L-glutamate 5-semialdehyde. N-Acetyl-L-glutamate 5-semialdehyde + Orthophosphate + NADP+ <=> N-Acetyl-L-glutamate 5-phosphate + NADPH + H+ (R03443, EC 1.2.1.38). Catalysed by N-acetyl-gamma-glutamyl-phosphate reductase: argC (L085_03835).
(4) N-Acetyl-L-glutamate 5-semialdehyde => N-Acetylornithine. N-Acetylornithine + 2-Oxoglutarate <=> N-Acetyl-L-glutamate 5-semialdehyde + L-Glutamate (R02283, EC 2.6.1.11). Catalysed by acetylornithine/N-succinyldiaminopimelate aminotransferase: argD.
(5) N-Acetylornithine => L-Ornithine. N-Acetylornithine + H2O <=> Acetate + L-Ornithine (R00669, EC 3.5.1.16). Catalysed by acetylornithine deacetylase: L085_03840.

Pentose phosphate pathway, non-oxidative phase, fructose-6P => ribose-5P (module M00007, complete in this genome):
(1) D-Fructose 6-phosphate + D-Glyceraldehyde 3-phosphate <=> D-Erythrose 4-phosphate + D-Xylulose 5-phosphate (R01067, EC 2.2.1.1). Catalysed by transketolase: L085_08185, L085_10670, L085_11540, L085_11545.
(2) D-Erythrose 4-phosphate + D-Fructose 6-phosphate <=> Sedoheptulose 7-phosphate + D-Glyceraldehyde 3-phosphate. Sedoheptulose 7-phosphate + D-Glyceraldehyde 3-phosphate <=> D-Erythrose 4-phosphate + D-Fructose 6-phosphate (R08575, EC 2.2.1.2). Catalysed by transaldolase: L085_00860.
(3) Sedoheptulose 7-phosphate + D-Glyceraldehyde 3-phosphate <=> D-Ribose 5-phosphate + D-Xylulose 5-phosphate (R01641, EC 2.2.1.1). Catalysed by transketolase: L085_08185, L085_10670, L085_11540, L085_11545.
(4) D-Xylulose 5-phosphate <=> D-Ribulose 5-phosphate. D-Ribulose 5-phosphate <=> D-Xylulose 5-phosphate (R01529, EC 5.1.3.1). Catalysed by ribulose-phosphate 3-epimerase: L085_03040.
(5) D-Ribulose 5-phosphate <=> D-Ribose 5-phosphate. D-Ribose 5-phosphate <=> D-Ribulose 5-phosphate (R01056, EC 5.3.1.6). Catalysed by ribose 5-phosphate isomerase A: L085_08320; ribose 5-phosphate isomerase B: L085_10685.

Serine biosynthesis, glycerate-3P => serine (module M00020, complete in this genome):
(1) 3-Phospho-D-glycerate <=> 3-Phosphonooxypyruvate. 3-Phospho-D-glycerate + NAD+ <=> 3-Phosphonooxypyruvate + NADH + H+ (R01513, EC 1.1.1.95). Catalysed by D-3-phosphoglycerate dehydrogenase / 2-oxoglutarate reductase: L085_08325.
(2) 3-Phosphonooxypyruvate <=> O-Phospho-L-serine. O-Phospho-L-serine + 2-Oxoglutarate <=> 3-Phosphonooxypyruvate + L-Glutamate (R04173, EC 2.6.1.52). Catalysed by phosphoserine aminotransferase: L085_20035.
(3) O-Phospho-L-serine => L-Serine. O-Phospho-L-serine + H2O <=> L-Serine + Orthophosphate (R00582, EC 3.1.3.3). Catalysed by phosphoserine phosphatase: serB (L085_00975).

Phenylalanine biosynthesis, chorismate => phenylpyruvate => phenylalanine (module M00024, complete in this genome):
(1) Chorismate <=> Prephenate (R01715, EC 5.4.99.5). Catalysed by chorismate mutase: L085_18295; chorismate mutase / prephenate dehydratase: pheA (L085_00030); chorismate mutase / prephenate dehydrogenase: tyrA (L085_00035).
(2) Prephenate => Phenylpyruvate. Prephenate <=> Phenylpyruvate + H2O + CO2 (R01373, EC 4.2.1.51, 4.2.1.91). Catalysed by cyclohexadienyl dehydratase: L085_06140; chorismate mutase / prephenate dehydratase: pheA.
(3) Phenylpyruvate => L-Phenylalanine. L-Phenylalanine + 2-Oxoglutarate <=> Phenylpyruvate + L-Glutamate (R00694, EC 2.6.1.1, 2.6.1.57, 2.6.1.9). Catalysed by aspartate aminotransferase: L085_19920; histidinol-phosphate aminotransferase: L085_20495; aromatic-amino-acid transaminase: L085_06150, L085_13090.

Tyrosine biosynthesis, chorismate => HPP => tyrosine (module M00025, complete in this genome):
(1) Chorismate => Prephenate. Reaction R01715 (L085_18295, pheA, tyrA), as in step 1 of module M00024.
(2) Prephenate => 3-(4-Hydroxyphenyl)pyruvate. Prephenate + NAD+ <=> 3-(4-Hydroxyphenyl)pyruvate + CO2 + NADH + H+ (R01728, EC 1.3.1.12). Catalysed by chorismate mutase / prephenate dehydrogenase: tyrA.
(3) 3-(4-Hydroxyphenyl)pyruvate => L-Tyrosine. L-Tyrosine + 2-Oxoglutarate <=> 3-(4-Hydroxyphenyl)pyruvate + L-Glutamate (R00734, EC 2.6.1.1, 2.6.1.57, 2.6.1.9). Catalysed by aspartate aminotransferase: L085_19920; histidinol-phosphate aminotransferase: L085_20495; aromatic-amino-acid transaminase: L085_06150, L085_13090.

Citrate cycle, first carbon oxidation, oxaloacetate => 2-oxoglutarate (module M00010, complete in this genome):
(1) Oxaloacetate + Acetyl-CoA => Citrate. Citrate + CoA <=> Acetyl-CoA + H2O + Oxaloacetate (R00351, EC 2.3.3.1, 2.3.3.5). Catalysed by citrate synthase: gltA (L085_22315); 2-methylcitrate synthase: L085_21245.
(2) Citrate => Isocitrate. Citrate <=> cis-Aconitate + H2O (R01325, EC 4.2.1.3). Catalysed by aconitate hydratase: L085_15475; aconitate hydratase 2 / 2-methylisocitrate dehydratase: L085_07940. Then: Isocitrate <=> cis-Aconitate + H2O (R01900, EC 4.2.1.3). Catalysed by aconitate hydratase: L085_15475; aconitate hydratase 2 / 2-methylisocitrate dehydratase: L085_07940. Alternatively: Citrate <=> Isocitrate (R01324, EC 4.2.1.3). Catalysed by aconitate hydratase: L085_15475; aconitate hydratase 2 / 2-methylisocitrate dehydratase: L085_07940.
(3) Isocitrate => 2-Oxoglutarate. Isocitrate + NADP+ <=> Oxalosuccinate + NADPH + H+ (R01899, EC 1.1.1.42). Catalysed by isocitrate dehydrogenase: L085_18485. Then: Oxalosuccinate <=> 2-Oxoglutarate + CO2 (R00268, EC 1.1.1.42). Catalysed by isocitrate dehydrogenase: L085_18485. Alternatively: Isocitrate + NADP+ <=> 2-Oxoglutarate + CO2 + NADPH + H+ (R00267, EC 1.1.1.42). Catalysed by isocitrate dehydrogenase: L085_18485.

Proline biosynthesis, glutamate => proline (module M00015, complete in this genome):
(1) L-Glutamate => L-Glutamyl 5-phosphate. ATP + L-Glutamate <=> ADP + L-Glutamyl 5-phosphate (R00239, EC 2.7.2.11). Catalysed by glutamate 5-kinase: L085_23960.
(2) L-Glutamyl 5-phosphate => L-Glutamate 5-semialdehyde. L-Glutamate 5-semialdehyde + Orthophosphate + NADP+ <=> L-Glutamyl 5-phosphate + NADPH + H+ (R03313, EC 1.2.1.41). Catalysed by glutamate-5-semialdehyde dehydrogenase: proA (L085_23955).
(3) L-Glutamate 5-semialdehyde => (S)-1-Pyrroline-5-carboxylate. L-Glutamate 5-semialdehyde <=> (S)-1-Pyrroline-5-carboxylate + H2O (R03314). Non-enzymatic.
(4) (S)-1-Pyrroline-5-carboxylate => L-Proline. L-Proline + NADP+ <=> (S)-1-Pyrroline-5-carboxylate + NADPH + H+ (R01251, EC 1.5.1.2). Catalysed by pyrroline-5-carboxylate reductase: L085_07835.

Cysteine biosynthesis, serine => cysteine (module M00021, complete in this genome):
(1) L-Serine => O-Acetyl-L-serine. L-Serine + Acetyl-CoA <=> O-Acetyl-L-serine + CoA (R00586, EC 2.3.1.30). Catalysed by serine O-acetyltransferase: cysE (L085_04010), L085_18655.
(2) O-Acetyl-L-serine + Hydrogen sulfide => L-Cysteine. O-Acetyl-L-serine + Hydrogen sulfide <=> L-Cysteine + Acetate (R00897, EC 2.5.1.47). Catalysed by cysteine synthase: L085_10895, L085_23310.

Cysteine biosynthesis, homocysteine + serine => cysteine (module M00338, complete in this genome):
(1) L-Serine + L-Homocysteine => L-Cystathionine. L-Serine + L-Homocysteine <=> L-Cystathionine + H2O (R01290, EC 4.2.1.22). Catalysed by cystathionine beta-synthase: L085_20420.
(2) L-Cystathionine => L-Cysteine. L-Cystathionine + H2O <=> L-Cysteine + Ammonia + 2-Oxobutanoate (R01001, EC 4.4.1.1). Catalysed by cystathionine gamma-lyase: L085_20425.

Arginine biosynthesis, glutamate => acetylcitrulline => arginine (module M00845, partly present):
(1) L-Glutamate => N-Acetyl-L-glutamate. Reaction R00259 (L085_09025), as in step 1 of module M00028.
(2) N-Acetyl-L-glutamate => N-Acetyl-L-glutamate 5-phosphate. Reaction R02649 (L085_03830), as in step 2 of module M00028.
(3) N-Acetyl-L-glutamate 5-phosphate => N-Acetyl-L-glutamate 5-semialdehyde. Reaction R03443 (argC), as in step 3 of module M00028.
(4) N-Acetyl-L-glutamate 5-semialdehyde => N-Acetylornithine. Reaction R02283 (argD), as in step 4 of module M00028.
(5) N-Acetylornithine + Carbamoyl phosphate => N-Acetyl-L-citrulline. Reaction R07245. No gene is listed for this step.
(6) N-Acetyl-L-citrulline => L-Citrulline. N-Acetyl-L-citrulline + H2O <=> Acetate + L-Citrulline (R09107, EC 3.5.1.16). Catalysed by acetylornithine deacetylase: L085_03840.
(7) L-Citrulline + L-Aspartate => N-(L-Arginino)succinate. Reaction R01954. No gene is listed for this step.
(8) N-(L-Arginino)succinate => L-Arginine + Fumarate. N-(L-Arginino)succinate <=> Fumarate + L-Arginine (R01086, EC 4.3.2.1). Catalysed by argininosuccinate lyase: L085_03815.

Cysteine biosynthesis, methionine => cysteine (module M00609, partly present):
(1) L-Methionine => S-Adenosyl-L-methionine. Orthophosphate + Diphosphate + S-Adenosyl-L-methionine <=> ATP + L-Methionine + H2O (R00177, EC 2.5.1.6). Catalysed by S-adenosylmethionine synthetase: L085_08085.
(2) S-Adenosyl-L-methionine => S-Adenosyl-L-homocysteine. Reaction R10404. No gene is listed for this step.
(3) S-Adenosyl-L-homocysteine => S-Ribosyl-L-homocysteine. S-Adenosyl-L-homocysteine + H2O <=> S-Ribosyl-L-homocysteine + Adenine (R00194, EC 3.2.2.9). Catalysed by adenosylhomocysteine nucleosidase: L085_00390.
(4) S-Ribosyl-L-homocysteine => L-Homocysteine. S-Ribosyl-L-homocysteine <=> (S)-4,5-Dihydroxypentane-2,3-dione + L-Homocysteine (R01291, EC 4.4.1.21). Catalysed by S-ribosylhomocysteine lyase: L085_00100.
(5) L-Homocysteine => L-Cystathionine. Reaction R10305. No gene is listed for this step.
(6) L-Cystathionine => L-Cysteine. Reaction R01001 (L085_20425), as in step 2 of module M00338.

Isoleucine biosynthesis, pyruvate => 2-oxobutanoate (module M00535, partly present):
(1) Pyruvate => (R)-2-Methylmalate. Reaction R07399. No gene is listed for this step.
(2) (R)-2-Methylmalate => 2-Methylmaleate. (R)-2-Methylmalate <=> 2-Methylmaleate + H2O (R03896, EC 4.2.1.35). Catalysed by 3-isopropylmalate/(R)-2-methylmalate dehydratase large subunit: L085_00610; 3-isopropylmalate/(R)-2-methylmalate dehydratase small subunit: leuD (L085_00615).
(3) 2-Methylmaleate => D-erythro-3-Methylmalate. 2-Methylmaleate + H2O <=> D-erythro-3-Methylmalate (R03898, EC 4.2.1.35). Catalysed by 3-isopropylmalate/(R)-2-methylmalate dehydratase large subunit: L085_00610; 3-isopropylmalate/(R)-2-methylmalate dehydratase small subunit: leuD.
(4) D-erythro-3-Methylmalate => 2-Oxobutanoate. 2-Oxobutanoate + CO2 + NADH + H+ <=> D-erythro-3-Methylmalate + NAD+ (R00994, EC 1.1.1.85). Catalysed by 3-isopropylmalate dehydrogenase: L085_00605.

Formaldehyde assimilation, ribulose monophosphate pathway (module M00345, partly present):
(1) D-Ribulose 5-phosphate + Formaldehyde <=> D-arabino-Hex-3-ulose 6-phosphate. Reaction R05338. No gene is listed for this step.
(2) D-arabino-Hex-3-ulose 6-phosphate <=> D-Fructose 6-phosphate. Reaction R05339. No gene is listed for this step.
(3) D-Fructose 6-phosphate <=> D-Fructose 1,6-bisphosphate. ATP + D-Fructose 6-phosphate <=> ADP + D-Fructose 1,6-bisphosphate (R00756, EC 2.7.1.11). Catalysed by 6-phosphofructokinase 1: L085_03970.
(4) D-Fructose 1,6-bisphosphate <=> D-Glyceraldehyde 3-phosphate. D-Fructose 1,6-bisphosphate <=> Glycerone phosphate + D-Glyceraldehyde 3-phosphate (R01068, EC 4.1.2.13). Catalysed by fructose-bisphosphate aldolase, class II: L085_08265; fructose-bisphosphate aldolase, class I: L085_10235.

Further reactions:
  L-Threonine => 2-Oxobutanoate. L-Threonine <=> 2-Oxobutanoate + Ammonia (R00996, EC 4.3.1.19). Catalysed by threonine dehydratase: L085_03720, L085_04625.
  Carbamoyl phosphate + L-Ornithine => L-Citrulline. Carbamoyl phosphate + L-Ornithine <=> Orthophosphate + L-Citrulline (R01398, EC 2.1.3.3). Catalysed by ornithine carbamoyltransferase: L085_01645.
  O-Phospho-L-homoserine => L-Threonine. O-Phospho-L-homoserine + H2O <=> L-Threonine + Orthophosphate (R01466, EC 4.2.3.1). Catalysed by threonine synthase: L085_00875.
  Prephenate => L-Arogenate. Oxaloacetate + L-Arogenate <=> L-Aspartate + Prephenate (R01731, EC 2.6.1.57). Catalysed by aromatic-amino-acid transaminase: L085_06150, L085_13090.
  L-Arogenate => L-Phenylalanine. L-Arogenate <=> L-Phenylalanine + H2O + CO2 (R00691, EC 4.2.1.51, 4.2.1.91). Catalysed by cyclohexadienyl dehydratase: L085_06140; chorismate mutase / prephenate dehydratase: pheA.
  D-Ribose 5-phosphate => 5-Phospho-alpha-D-ribose 1-diphosphate. ATP + D-Ribose 5-phosphate <=> AMP + 5-Phospho-alpha-D-ribose 1-diphosphate (R01049, EC 2.7.6.1). Catalysed by ribose-phosphate pyrophosphokinase: L085_18720.
  L-Aspartate 4-semialdehyde => L-2,4-Diaminobutanoate. L-Glutamate + L-Aspartate 4-semialdehyde <=> 2-Oxoglutarate + L-2,4-Diaminobutanoate (R06977, EC 2.6.1.76). Catalysed by diaminobutyrate-2-oxoglutarate transaminase: L085_16570.
  3-Methyl-2-oxobutanoic acid => alpha-Isopropylmalate. alpha-Isopropylmalate + CoA <=> Acetyl-CoA + 3-Methyl-2-oxobutanoic acid + H2O (R01213, EC 2.3.3.13). Catalysed by 2-isopropylmalate synthase: L085_00600, L085_19350.
  alpha-Isopropylmalate => (2R,3S)-3-Isopropylmalate. (2R,3S)-3-Isopropylmalate <=> alpha-Isopropylmalate (R10170, EC 4.2.1.33). Catalysed by 3-isopropylmalate/(R)-2-methylmalate dehydratase large subunit: L085_00610; 3-isopropylmalate/(R)-2-methylmalate dehydratase small subunit: leuD.
  (2R,3S)-3-Isopropylmalate => 4-Methyl-2-oxopentanoate. (2R,3S)-3-Isopropylmalate + NAD+ <=> 4-Methyl-2-oxopentanoate + CO2 + NADH + H+ (R10052, EC 1.1.1.85). Catalysed by 3-isopropylmalate dehydrogenase: L085_00605.
  L-Aspartate <=> Oxaloacetate. L-Aspartate + 2-Oxoglutarate <=> Oxaloacetate + L-Glutamate (R00355, EC 2.6.1.1). Catalysed by aspartate aminotransferase: L085_19920.
  L-Aspartate => L-Asparagine. ATP + L-Aspartate + Ammonia <=> AMP + Diphosphate + L-Asparagine (R00483, EC 6.3.1.1). Catalysed by aspartate--ammonia ligase: L085_04400.
  L-Aspartate => L-Asparagine. ATP + L-Aspartate + L-Glutamine + H2O <=> AMP + Diphosphate + L-Asparagine + L-Glutamate (R00578, EC 6.3.5.4). Catalysed by asparagine synthase (glutamine-hydrolysing): asnB (L085_22495).
  L-Glutamate => L-Glutamine. ATP + L-Glutamate + Ammonia <=> ADP + Orthophosphate + L-Glutamine (R00253, EC 6.3.1.2). Catalysed by glutamine synthetase: glnA (L085_04270).
  L-Glutamine => L-Glutamate. 2 L-Glutamate + NADP+ <=> L-Glutamine + 2-Oxoglutarate + NADPH + H+ (R00114, EC 1.4.1.13). Catalysed by glutamate synthase (NADPH) large chain: gltB (L085_06685); glutamate synthase (NADPH) small chain: gltD (L085_06680).
  L-Threonine <=> Glycine. L-Threonine <=> Glycine + Acetaldehyde (R00751, EC 4.1.2.48). Catalysed by threonine aldolase: L085_20180.
  Glycine <=> L-Serine. 5,10-Methylenetetrahydrofolate + Glycine + H2O <=> Tetrahydrofolate + L-Serine (R00945, EC 2.1.2.1). Catalysed by glycine hydroxymethyltransferase: glyA (L085_09920).
  L-Serine => Pyruvate. L-Serine <=> Pyruvate + Ammonia (R00220, EC 4.3.1.17, 4.3.1.19). Catalysed by L-serine dehydratase: L085_14670, L085_20350; threonine dehydratase: L085_03720, L085_04625.
  2-Oxoglutarate <=> L-Glutamate. L-Alanine + 2-Oxoglutarate <=> Pyruvate + L-Glutamate (R00258, EC 2.6.1.2). Catalysed by alanine-synthesizing transaminase: L085_11585.
  (S)-1-Pyrroline-5-carboxylate => L-Proline. L-Proline + NAD+ <=> (S)-1-Pyrroline-5-carboxylate + NADH + H+ (R01248, EC 1.5.1.2). Catalysed by pyrroline-5-carboxylate reductase: L085_07835.
  O-Phospho-L-serine => L-Cysteine. O-Phospho-L-serine + Hydrogen sulfide <=> L-Cysteine + Orthophosphate (R07274, EC 2.5.1.47). Catalysed by cysteine synthase: L085_10895, L085_23310.
  O-Acetyl-L-serine => S-Sulfo-L-cysteine. O-Acetyl-L-serine + Thiosulfate <=> S-Sulfo-L-cysteine + Acetate (R03132, EC 2.5.1.144). Catalysed by S-sulfo-L-cysteine synthase (O-acetyl-L-serine-dependent): cysM (L085_10865).
  L-Histidinol => L-Histidine. L-Histidinol + 2 NAD+ + H2O <=> L-Histidine + 2 NADH + 2 H+ (R01158, EC 1.1.1.23). Catalysed by histidinol dehydrogenase: hisD.
  L-Leucine <=> 4-Methyl-2-oxopentanoate. L-Leucine + 2-Oxoglutarate <=> 4-Methyl-2-oxopentanoate + L-Glutamate (R01090, EC 2.6.1.42). Catalysed by branched-chain amino acid aminotransferase: L085_03730.

Modules complete in this genome:
  Valine/isoleucine biosynthesis, pyruvate => valine / 2-oxobutanoate => isoleucine (M00019)
  Serine biosynthesis, glycerate-3P => serine (M00020)
  Cysteine biosynthesis, serine => cysteine (M00021)
  Shikimate pathway, phosphoenolpyruvate + erythrose-4P => chorismate (M00022)
  Tryptophan biosynthesis, chorismate => tryptophan (M00023)
  Phenylalanine biosynthesis, chorismate => phenylpyruvate => phenylalanine (M00024)
  Tyrosine biosynthesis, chorismate => HPP => tyrosine (M00025)
  Histidine biosynthesis, PRPP => histidine (M00026)
  Ornithine biosynthesis, glutamate => ornithine (M00028)
  Cysteine biosynthesis, homocysteine + serine => cysteine (M00338)
  Citrate cycle, first carbon oxidation, oxaloacetate => 2-oxoglutarate (M00010)
  Glycolysis, core module involving three-carbon compounds (M00002)
  PRPP biosynthesis, ribose-5P => PRPP (M00005)
  Pentose phosphate pathway, non-oxidative phase, fructose-6P => ribose-5P (M00007)
  Proline biosynthesis, glutamate => proline (M00015)
  Lysine biosynthesis, succinyl-DAP pathway, aspartate => lysine (M00016)
  Methionine biosynthesis, aspartate => homoserine => methionine (M00017)
  Threonine biosynthesis, aspartate => homoserine => threonine (M00018)
  Isoleucine biosynthesis, threonine => 2-oxobutanoate => isoleucine (M00570)
  Leucine biosynthesis, 2-oxoisovalerate => 2-oxoisocaproate (M00432)
